oleate beta-oxidation in an organism or community that the file does not name
Subsystem of R_gnavus (DriesClose/Validation-PaRMMoSaHN), a genome-scale metabolic model of an organism or community that the file does not name. It holds 33 reactions.

1. Butanoate:CoA ligase (AMP-forming), EC 6.2.1.3
   ATP + CoA + Butyrate → PPi + H+ + AMP + Butyryl-CoA  (cytosol)

2. Palmitate:CoA ligase (AMP-forming), EC 6.2.1.3
   ATP + CoA + Palmitate → PPi + H+ + AMP + Palmitoyl-CoA  (cytosol)

3. FACOAL140(ISO), EC 6.2.1.3
   ATP + CoA + fa1 → PPi + AMP + fa1coa  (cytosol)

4. FACOAL150(anteiso), EC 6.2.1.3
   ATP + CoA + fa4 → PPi + AMP + fa4coa  (cytosol)

5. FACOAL150(ISO), EC 6.2.1.3
   ATP + CoA + fa3 → PPi + AMP + fa3coa  (cytosol)

6. FACOAL160(ISO), EC 6.2.1.3
   ATP + CoA + fa6 → PPi + AMP + fa6coa  (cytosol)

7. FACOAL170(anteiso), EC 6.2.1.3
   ATP + CoA + fa12 → PPi + AMP + fa12coa  (cytosol)

8. FACOAL170(ISO), EC 6.2.1.3
   ATP + CoA + fa11 → PPi + AMP + fa11coa  (cytosol)

9. acyl-coenzyme A ligase, EC 6.2.1.3
   ATP + CoA + Myristic acid → PPi + H+ + AMP + Myristoyl-CoA  (cytosol)

10. fatty-acid-CoA ligase (decanoate transport via vectoral Co-A coupling), EC 6.2.1.3
   ATP [cytosol] + CoA [cytosol] + H+ [extracellular space] + Decanoate [extracellular space] → PPi [cytosol] + 2 H+ [cytosol] + AMP [cytosol] + Decanoyl-CoA [cytosol]

11. fatty-acid-CoA ligase (dodecanoate transport via vectoral Co-A coupling), EC 6.2.1.3
   ATP [cytosol] + CoA [cytosol] + H+ [extracellular space] + ddca [extracellular space] → PPi [cytosol] + 2 H+ [cytosol] + AMP [cytosol] + Lauroyl-CoA [cytosol]

12. fatty-acid-CoA ligase (tetradecanoate transport via vectoral Co-A coupling), EC 6.2.1.3
   ATP [cytosol] + CoA [cytosol] + H+ [extracellular space] + Myristic acid [extracellular space] → PPi [cytosol] + 2 H+ [cytosol] + AMP [cytosol] + Myristoyl-CoA [cytosol]

13. fatty-acid-CoA ligase (tetradecenoate transport via vectoral Co-A coupling), EC 6.2.1.3
   ATP [cytosol] + CoA [cytosol] + H+ [extracellular space] + tetradecenoate [extracellular space] → PPi [cytosol] + H+ [cytosol] + AMP [cytosol] + Tetradecenoyl-CoA [cytosol]

14. fatty-acid-CoA ligase (hexadecanoate transport via vectoral Co-A coupling), EC 6.2.1.3
   ATP [cytosol] + CoA [cytosol] + H+ [extracellular space] + Palmitate [extracellular space] → PPi [cytosol] + 2 H+ [cytosol] + AMP [cytosol] + Palmitoyl-CoA [cytosol]

15. fatty-acid-CoA ligase (hexadecenoate transport via vectoral Co-A coupling), EC 6.2.1.3
   ATP [cytosol] + CoA [cytosol] + H+ [extracellular space] + hexadecenoate [extracellular space] → PPi [cytosol] + H+ [cytosol] + AMP [cytosol] + Hexadecenoyl-CoA [cytosol]

16. fatty-acid-CoA ligase (octadecanoate transport via vectoral Co-A coupling), EC 6.2.1.3
   ATP [cytosol] + CoA [cytosol] + H+ [extracellular space] + ocdca [extracellular space] → PPi [cytosol] + 2 H+ [cytosol] + AMP [cytosol] + strcoa [cytosol]

17. fatty-acid-CoA ligase (octadecenoate transport via vectoral Co-A coupling), EC 6.2.1.3
   ATP [cytosol] + CoA [cytosol] + H+ [extracellular space] + octadecenoate [extracellular space] → PPi [cytosol] + H+ [cytosol] + AMP [cytosol] + Octadecenoyl-CoA [cytosol]

18. fatty-acid-CoA ligase (hexanoate transport via vectoral Co-A coupling), EC 6.2.1.3
   ATP [cytosol] + CoA [cytosol] + H+ [extracellular space] + Hexanoate [extracellular space] → PPi [cytosol] + 2 H+ [cytosol] + AMP [cytosol] + Hexanoyl-CoA [cytosol]

19. fatty-acid-CoA ligase (octanoate transport via vectoral Co-A coupling), EC 6.2.1.3
   ATP [cytosol] + CoA [cytosol] + H+ [extracellular space] + octanoate [extracellular space] → PPi [cytosol] + 2 H+ [cytosol] + AMP [cytosol] + Octanoyl-CoA [cytosol]

20. octanoyl-CoA ligase, EC 6.2.1.3
   ATP + CoA + octanoate → PPi + H+ + AMP + Octanoyl-CoA  (cytosol)

21. fatty-acid--CoA ligase (octadecynoate), EC 6.2.1.3
   ATP + CoA + octadecynoate → PPi + AMP + Octadecynoyl-CoA  (cytosol)

22. acyl-coenzyme A ligase, EC 6.2.1.3
   ATP + CoA + ocdca → PPi + H+ + AMP + strcoa  (cytosol)

23. acyl-coenzyme A ligase, EC 6.2.1.3
   ATP + CoA + ddca → PPi + H+ + AMP + Lauroyl-CoA  (cytosol)

24. fatty-acid--CoA ligase (decanoate), peroxisomal, EC 6.2.1.3
   ATP + CoA + Decanoate → PPi + H+ + AMP + Decanoyl-CoA  (cytosol)

25. fatty-acid--CoA ligase (Iso-C16:1), EC 6.2.1.3
   ATP + CoA + Fatty acid (Iso-C16:1) ⇌ PPi + H+ + AMP + Iso-C16:1 CoA  (cytosol)

26. fatty-acid--CoA ligase (anteiso-C17:1), EC 6.2.1.3
   ATP + CoA + Fatty acid (Anteiso-C17:1) ⇌ PPi + H+ + AMP + Anteiso-C17:1 CoA  (cytosol)

27. fatty-acid--CoA ligase (Iso-C17:1), EC 6.2.1.3
   ATP + CoA + Fatty acid (Iso-C17:1) ⇌ PPi + H+ + AMP + Iso-C17:1 CoA  (cytosol)

28. fatty-acid--CoA ligase (Iso-C14:0), EC 6.2.1.3
   ATP + CoA + fa1 → PPi + AMP + Iso-C14:0 CoA  (cytosol)

29. fatty-acid--CoA ligase (anteiso-C15:0), EC 6.2.1.3
   ATP + CoA + fa4 → PPi + AMP + Anteiso-C15:0 CoA  (cytosol)

30. fatty-acid--CoA ligase (Iso-C15:0), EC 6.2.1.3
   ATP + CoA + fa3 → PPi + AMP + Iso-C15:0 CoA  (cytosol)

31. fatty-acid--CoA ligase (Iso-C16:0), EC 6.2.1.3
   ATP + CoA + fa6 → PPi + AMP + Iso-C16:0 CoA  (cytosol)

32. fatty-acid--CoA ligase (Iso-C17:0), EC 6.2.1.3
   ATP + CoA + fa11 → PPi + AMP + Iso-C17:0 CoA  (cytosol)

33. acyl coa transferase (c18:1(c9)), EC 6.2.1.3
   ATP + CoA + Oleate → PPi + H+ + AMP + cis-octadec-9-enoyl-coa  (cytosol)